Cardiolipin Biosynthesis CL(i-12:0/a-13:0/i-21:0/i-17:0) (SMP0049724, PW050632)

Organism: Homo sapiens
Category: Disease

Description:
Cardiolipin (CL) is an important component of the inner mitochondrial membrane where it constitutes about 20% of the total lipid composition. It is essential for the optimal function of numerous enzymes that are involved in mitochondrial energy metabolism. (Wikipedia) Cardiolipin biosynthesis occurs mainly in the mitochondria, but there also exists an alternative synthesis route for CDP-diacylglycerol that takes place in the endoplasmic reticulum. This second route may supplement this pathway. All membrane-localized enzymes are coloured dark green in the image. First, dihydroxyacetone phosphate (or glycerone phosphate) from glycolysis is used by the cytosolic enzyme glycerol-3-phosphate dehydrogenase [NAD(+)] to synthesize sn-glycerol 3-phosphate. Second, the mitochondrial outer membrane enzyme glycerol-3-phosphate acyltransferase esterifies an acyl-group to the sn-1 position of sn-glycerol 3-phosphate to form 1-acyl-sn-glycerol 3-phosphate (lysophosphatidic acid or LPA). Third, the enzyme 1-acyl-sn-glycerol-3-phosphate acyltransferase converts LPA into phosphatidic acid (PA or 1,2-diacyl-sn-glycerol 3-phosphate) by esterifying an acyl-group to the sn-2 position of the glycerol backbone. PA is then transferred to the inner mitochondrial membrane to continue cardiolipin synthesis. Fourth, magnesium-dependent phosphatidate cytidylyltransferase catalyzes the conversion of PA into CDP-diacylglycerol. Fifth, CDP-diacylglycerol--glycerol-3-phosphate 3-phosphatidyltransferase synthesizes phosphatidylglycerophosphate (PGP). Sixth, phosphatidylglycerophosphatase and protein-tyrosine phosphatase dephosphorylates PGP to form phosphatidylglycerol (PG). Last, cardiolipin synthase catalyzes the synthesis of cardiolipin by transferring a phosphatidyl group from a second CDP-diacylglycerol to PG. It requires a divalent metal cation cofactor. Newly synthesized cardiolipins undergo remodeling, a process carried out by the enzyme tafazzin. A mutated tafazzin gene disrupts this post-synthetic remodeling and causes Barth syndrome (BTHS), an X-linked human disease (PMID: 16973164). BTHS patients seem to lack acyl specificity and consequently, many potential cardiolipin species can exist (PMID: 16226238).

Reactions and transport:
1. NADH + Dihydroxyacetone phosphate + Hydrogen Ion => NAD + Glycerol 3-phosphate; catalysed by Glycerol-3-phosphate dehydrogenase [NAD(+)], cytoplasmic (GPD1)
2. Isododecanoyl-CoA + Glycerol 3-phosphate => Coenzyme A + LPA(i-12:0/0:0); catalysed by Glycerol-3-phosphate acyltransferase 1, mitochondrial (GPAM)
3. LPA(i-12:0/0:0) + Anteisotridecanoyl-CoA => Coenzyme A + PA(i-12:0/a-13:0); catalysed by 1-acyl-sn-glycerol-3-phosphate acyltransferase epsilon (AGPAT5)
4. Cytidine triphosphate + PA(i-12:0/a-13:0) => CDP-DG(i-12:0/a-13:0) + Pyrophosphate; catalysed by Phosphatidate cytidylyltransferase 2 (CDS2); EC 2.7.7.41
5. CDP-DG(i-12:0/a-13:0) + Glycerol 3-phosphate => Cytidine monophosphate + PGP(i-12:0/a-13:0); catalysed by CDP-diacylglycerol--glycerol-3-phosphate 3-phosphatidyltransferase, mitochondrial (PGS1); EC 2.7.8.5
6. Water + PGP(i-12:0/a-13:0) => PG(i-12:0/a-13:0) + Phosphate; catalysed by Phosphatidylglycerophosphatase and protein-tyrosine phosphatase 1 (PTPMT1)
7. CDP-DG(i-21:0/i-17:0) + PG(i-12:0/a-13:0) => Cytidine monophosphate + CL(i-12:0/a-13:0/i-21:0/i-17:0); catalysed by Cardiolipin synthase (CRLS1)

Linked pathways:
Glycolysis via Dihydroxyacetone phosphate

Proteins:
Phosphatidate cytidylyltransferase 2 (CDS2, O95674); Cardiolipin synthase (CRLS1, Q9UJA2); CDP-diacylglycerol--glycerol-3-phosphate 3-phosphatidyltransferase, mitochondrial (PGS1, Q32NB8); Glycerol-3-phosphate acyltransferase 1, mitochondrial (GPAM, Q9HCL2); Glycerol-3-phosphate dehydrogenase [NAD(+)], cytoplasmic (GPD1, P21695); Phosphatidylglycerophosphatase and protein-tyrosine phosphatase 1 (PTPMT1, Q8WUK0); 1-acyl-sn-glycerol-3-phosphate acyltransferase epsilon (AGPAT5, Q9NUQ2)

Metabolites:
Anteisotridecanoyl-CoA; CDP-DG(i-12:0/a-13:0); CDP-DG(i-21:0/i-17:0); CL(i-12:0/a-13:0/i-21:0/i-17:0); Coenzyme A; Cytidine monophosphate; Cytidine triphosphate; Dihydroxyacetone phosphate; Glycerol 3-phosphate; Hydrogen Ion; Isododecanoyl-CoA; LPA(i-12:0/0:0); NAD; NADH; PA(i-12:0/a-13:0); PG(i-12:0/a-13:0); PGP(i-12:0/a-13:0); Phosphate; Pyrophosphate; Water

References:
PMID 16678169, PMID 21173190, PMID 22409430, PMID 18238778, PMID 16460752, PMID 24549054, PMID 7772607, PMID 14702039, PMID 17974005